Ectocarpus_Saccharina_orthofinder (natJimenez/eukaryo_methods): L-tryptophan biosynthesis
Organism: an organism or community that the file does not name
6 reactions and 9 genes.

1. anthranilate synthase (ANTHRANSYN-RXN)
   chorismate + L-glutamine <=> H+ + anthranilate + L-glutamate + pyruvate  (cytosol)
   Genes: CBN76040.1

2. anthranilate phosphoribosyl transferase (PRTRANS-RXN)
   N-(5-phosphoribosyl)-anthranilate + diphosphate <=> anthranilate + 5-phospho-α-D-ribose 1-diphosphate  (cytosol)
   Genes: CBJ25579.1

3. phosphoribosylanthranilate isomerase (PRAISOM-RXN)
   N-(5-phosphoribosyl)-anthranilate => 1-(o-carboxyphenylamino)-1'-deoxyribulose 5'-phosphate  (cytosol)
   Genes: (CBN76040.1) or (CBJ28504.1)

4. indole-3-glycerol phosphate synthase (IGPSYN-RXN)
   H+ + 1-(o-carboxyphenylamino)-1'-deoxyribulose 5'-phosphate => (1S,2R)-1-C-(indol-3-yl)glycerol 3-phosphate + CO2 + H2O  (cytosol)
   Genes: (CBJ28504.1) or (CBN76040.1) or (CBJ26854.1)

5. indoleglycerol phosphate aldolase (RXN0-2381)
   (1S,2R)-1-C-(indol-3-yl)glycerol 3-phosphate <=> D-glyceraldehyde 3-phosphate + indole  (cytosol)
   Genes: (CBJ33324.1) or (CBN77109.1) or (CBJ33850.1) or (CBN74457.1) or (CBN77057.1)

6. tryptophan synthase (RXN0-2382)
   indole + L-serine => H2O + L-tryptophan  (cytosol)
   Genes: (CBJ33324.1) or (CBN77109.1) or (CBJ33850.1) or (CBN74457.1) or (CBN77057.1)